AGORA2 Bacillus cereus ATCC 14579: Phenylalanine metabolism
Organism: Bacillus cereus ATCC 14579
14 reactions and 31 genes.

1. L-Arogenate hydro-lyase, EC 4.2.1.51
   L-Arogenate + proton → Carbon dioxide + Water + L-phenylalanine  (cytosol)
   Genes: BC0898 or NP_831094.1 or BC1312

2. Phenylalanine Transaminase, EC 2.6.1.1, 2.6.1.42, 2.6.1.5, 2.6.1.57, 2.6.1.58, 2.6.1.9
   2-Oxoglutarate + L-phenylalanine ⇌ L-glutamate + keto-phenylpyruvate  (cytosol)
   Genes: BC1546 or ((NP_831297.1 or BC1518 or NP_832687.1 or BC2940) and (BC1518 or BC2940))

3. Phenylpyruvate:Oxygen Oxidoreductase (Hydroxylating, Decarboxylating), EC 1.13.11.27
   O2 + keto-phenylpyruvate → 2-Hydroxyphenylacetate + Carbon dioxide  (cytosol)
   Genes: (BC0252 or NP_830120.1) or (BC0252 or NP_830120.1)

4. L-Phenylalanine ammonia-lyase
   L-phenylalanine ⇌ trans-Cinnamate + Ammonium  (cytosol)
   Genes: BC3652 or NP_833380.1

5. 3-deoxy-D-arabino-heptulosonate 7-phosphate synthetase, EC 4.1.2.15
   D-Erythrose 4-phosphate + Water + Phosphoenolpyruvate → 2-Dehydro-3-deoxy-D-arabino-heptonate 7-phosphate + hydrogenphosphate  (cytosol)
   Genes: unknown gene and (BC4674 or BC2942) and unknown gene

6. 3-dehydroquinate synthase, EC 4.2.3.4
   2-Dehydro-3-deoxy-D-arabino-heptonate 7-phosphate → 3-Dehydroquinate + hydrogenphosphate  (cytosol)
   Genes: BC1517 or NP_831296.1

7. 3-dehydroquinate dehydratase, irreversible, EC 4.2.1.10
   3-Dehydroquinate → 3-Dehydroshikimate + Water  (cytosol)
   Genes: BC4199 or NP_833913.1

8. shikimate dehydrogenase, EC 1.1.1.25
   3-Dehydroshikimate + proton + Nicotinamide adenine dinucleotide phosphate - reduced ⇌ Nicotinamide adenine dinucleotide phosphate + Shikimate  (cytosol)
   Genes: BC4331 or NP_834043.1

9. shikimate kinase, EC 2.7.1.71
   ATP + Shikimate → ADP + proton + Shikimate 5-phosphate  (cytosol)
   Genes: BC4232 or NP_833946.1

10. 3-phosphoshikimate 1-carboxyvinyltransferase, EC 2.5.1.19
   Phosphoenolpyruvate + Shikimate 5-phosphate ⇌ 5-O-(1-Carboxyvinyl)-3-phosphoshikimate + hydrogenphosphate  (cytosol)
   Genes: BC2938

11. chorismate synthase, EC 4.2.3.5
   5-O-(1-Carboxyvinyl)-3-phosphoshikimate → chorismate + hydrogenphosphate  (cytosol)
   Genes: NP_831295.1 or NP_832688.1 or BC2941 or BC1516

12. HMR_6802, EC 2.1.1.-
   N-methyltyraminium + S-Adenosyl-L-methionine → Hordenine + S-Adenosyl-L-homocysteine + proton  (cytosol)
   Genes: NP_830990.1 or BC1206

13. L-arogenate:2-oxoglutarate aminotransferase, EC 2.6.1.57
   L-Arogenate + Oxaloacetate ⇌ L-aspartate + Prephenate  (cytosol)
   Genes: BC1546 or (BC1518 or BC2940)

14. prephenate dehydratase, EC 4.2.1.51
   proton + Prephenate → Carbon dioxide + Water + keto-phenylpyruvate  (cytosol)
   Genes: (NP_834139.1 or BC4427) or (BC0898 or NP_831094.1 or BC1312)

Genes: BC0898, NP_831094.1, BC1312, NP_831295.1, NP_832688.1, BC2941, BC1516, BC4674, BC2942, BC1517, NP_831296.1, BC4199, NP_833913.1, NP_830990.1, BC1206, BC1546, BC1518, BC2940, NP_831297.1, NP_832687.1, NP_834139.1, BC4427, BC0252, NP_830120.1, BC2938, BC3652, NP_833380.1, BC4331, NP_834043.1, BC4232, NP_833946.1